Fatty Acid Degradation in Streptococcus mutans B04Sm5
Subsystem of 1225197.5 (emmamglass/PATHGENN), a genome-scale metabolic model of Streptococcus mutans B04Sm5. It holds 7 reactions and 8 genes.
The model file names no subsystems; reactions are grouped by the subsystem or pathway that their identifiers have in BiGG, VMH, KEGG or MetaCyc, so a group may be only a fragment of its pathway.
The model names genes by KEGG entries, such as smc:SmuNN2025_0126. These are probably homologs, not this organism's own genes.

1. primary_alcohol:NAD+ oxidoreductase (rxn05871_c), EC 1.1.1.1, 1.1.1.71
   1-Alcohol + NAD ⇌ NADH + H+ + RCHO  (cytosol)
   Genes: smc:SmuNN2025_0126 or bcz:BCE33L3221 or smc:SmuNN2025_0109 or aff:H3L97_04685 or smu:SMU_1867c

2. Acetyl-Coa C-Acyltransferase, Putative / 3-Ketoacyl-Coa Thiolase, Putative (rxn31210_c), EC 2.3.1.9
   2 Acetyl-CoA ⇌ CoA + Acetoacetyl-CoA  (cytosol)
   Genes: metb:AW729_06550

3. Butanoyl-CoA:oxygen 2-oxidoreductase (rxn31412_c), EC 1.3.3.6, 1.3.8.1, 1.3.99.-
   FAD + Butyryl-CoA ⇌ Crotonyl-CoA + FADH2  (cytosol)
   Genes: bmed:GYM46_11365

4. Probable Enoyl-Coa Hydratase/Isomerase (rxn34630_c), EC 4.2.1.-, 4.2.1.17, 4.2.1.55
   H2O + Crotonyl-CoA ⇌ (S)-3-Hydroxybutyryl-CoA  (cytosol)
   Genes: dex:HWD60_13890

5. Lauroyl-CoA:(acceptor) 2,3-oxidoreductase (rxn31441_c), EC 1.3.3.6, 1.3.99.-, 1.3.99.13
   (2E)-Dodecenoyl-CoA + FADH2 → Lauroyl-CoA + FAD  (cytosol)
   Genes: bmed:GYM46_11365

6. Octanoyl-CoA:oxygen 2-oxidoreductase (rxn31439_c), EC 1.3.3.6, 1.3.99.-, 1.3.99.13
   (2E)-Octenoyl-CoA + FADH2 → Octanoyl-CoA + FAD  (cytosol)
   Genes: bmed:GYM46_11365

7. Decanoyl-CoA:(acceptor) 2,3-oxidoreductase (rxn31451_c), EC 1.3.3.6, 1.3.99.-, 1.3.99.13
   (2E)-Decenoyl-CoA + FADH2 → Decanoyl-CoA + FAD  (cytosol)
   Genes: bmed:GYM46_11365

Genes: smc:SmuNN2025_0126, bcz:BCE33L3221, smc:SmuNN2025_0109, aff:H3L97_04685, smu:SMU_1867c, metb:AW729_06550, bmed:GYM46_11365, dex:HWD60_13890